Cardiolipin Biosynthesis CL(a-15:0/a-15:0/18:0/18:2(9Z,11Z)) (SMP0591195)

Organism: Rattus norvegicus
Category: Metabolite Pathway / Metabolic
Propagated by homology from SMP0361174

Summary:
Cardiolipin (CL) is an important component of the inner mitochondrial membrane where it constitutes about 20% of the total lipid composition. It is essential for the optimal function of numerous enzymes that are involved in mitochondrial energy metabolism (Wikipedia). Cardiolipin biosynthesis occurs mainly in the mitochondria, but there also exists an alternative synthesis route for CDP-diacylglycerol that takes place in the endoplasmic reticulum. This second route may supplement this pathway. All membrane-localized enzymes are coloured dark green in the image. First, dihydroxyacetone phosphate (or glycerone phosphate) from glycolysis is used by the cytosolic enzyme glycerol-3-phosphate dehydrogenase [NAD(+)] to synthesize sn-glycerol 3-phosphate. Second, the mitochondrial outer membrane enzyme glycerol-3-phosphate acyltransferase esterifies an acyl-group to the sn-1 position of sn-glycerol 3-phosphate to form 1-acyl-sn-glycerol 3-phosphate (lysophosphatidic acid or LPA). Third, the enzyme 1-acyl-sn-glycerol-3-phosphate acyltransferase converts LPA into phosphatidic acid (PA or 1,2-diacyl-sn-glycerol 3-phosphate) by esterifying an acyl-group to the sn-2 position of the glycerol backbone. PA is then transferred to the inner mitochondrial membrane to continue cardiolipin synthesis. Fourth, magnesium-dependent phosphatidate cytidylyltransferase catalyzes the conversion of PA into CDP-diacylglycerol. Fifth, CDP-diacylglycerol--glycerol-3-phosphate 3-phosphatidyltransferase synthesizes phosphatidylglycerophosphate (PGP). Sixth, phosphatidylglycerophosphatase and protein-tyrosine phosphatase dephosphorylates PGP to form phosphatidylglycerol (PG). Last, cardiolipin synthase catalyzes the synthesis of cardiolipin by transferring a phosphatidyl group from a second CDP-diacylglycerol to PG. It requires a divalent metal cation cofactor.

References:
PMID 15057822, PMID 22673903, PMID 15489334, PMID 15632090